ricinoleate biosynthesis in an organism or community that the file does not name
Subsystem of filtered-Reactions.tbl (DriesClose/Validation-PaRMMoSaHN), a genome-scale metabolic model of an organism or community that the file does not name. It holds 4 reactions and 1 gene.

1. CDP-choline:1,2-diacyl-sn-glycerol cholinephosphotransferase, EC 2.7.8.2, 2.7.8.16
   CDPcholine + 1,2-Diacyl-sn-glycerol → H+ + CMP + Lecithin  (cytosol)
   Genes: MAHDIM_10180

2. CDP-choline:1-alkyl-2-acetylglycerol cholinephosphotransferase, EC 2.7.8.2, 2.7.8.16
   CDPcholine + 1-Alkyl-2-acetyl-sn-glycerol ⇌ H+ + CMP + 2-Acetyl-1-alkyl-sn-glycero-3-phosphocholine  (cytosol)
   Genes: MAHDIM_10180

3. CMP-N-trimethyl-2-aminoethylphosphonate:1,2-diacylglycerol cholinephosphotransferase, EC 2.7.8.2, 2.7.8.16
   1,2-Diacyl-sn-glycerol + CMP-2-trimethylaminoethylphosphonate ⇌ H+ + CMP + Diacylglyceryl-2-trimethylaminoethylphosphonate  (cytosol)
   Genes: MAHDIM_10180

4. rxn07266, EC 2.7.8.2, 2.7.8.16
   CDPcholine + 1-Alkyl-2-acylglycerol ⇌ H+ + CMP + 1-Radyl-2-acyl-sn-glycero-3-phosphocholine  (cytosol)
   Genes: MAHDIM_10180